A KEGG organism pathway
Organism: Nocardioides aquaticus (Prokaryotes > Bacteria > Actinomycetota > Nocardioides) (part 3 of 3)
Projected from a reference pathway through KEGG orthologs, so not all of it need apply to this organism.

Further reactions
  2-Polyprenyl-6-methoxy-1,4-benzoquinone <=> 2-Polyprenyl-3-methyl-6-methoxy-1,4-benzoquinone. 2-Polyprenyl-6-methoxy-1,4-benzoquinone + S-Adenosyl-L-methionine <=> 2-Polyprenyl-3-methyl-6-methoxy-1,4-benzoquinone + S-Adenosyl-L-homocysteine (R08774). Catalysed by demethylmenaquinone methyltransferase / 2-methoxy-6-polyprenyl-1,4-benzoquinol methylase: menG_3.
  D-Fructose 6-phosphate <=> D-Fructose 1,6-bisphosphate. ATP + D-Fructose 6-phosphate <=> ADP + D-Fructose 1,6-bisphosphate (R00756, EC 2.7.1.11). Catalysed by ATP-dependent phosphofructokinase / diphosphate-dependent phosphofructokinase: pfp (ENKNEFLB_01540).
  D-Fructose 1,6-bisphosphate <=> Glycerone phosphate + D-Glyceraldehyde 3-phosphate (R01068, EC 4.1.2.13). Catalysed by fructose-bisphosphate aldolase, class II: fba (ENKNEFLB_00610).
  D-Glyceraldehyde 3-phosphate <=> Glycerone phosphate (R01015, EC 5.3.1.1). Catalysed by triosephosphate isomerase (TIM): tpiA (ENKNEFLB_02505).
  D-Glyceraldehyde 3-phosphate <=> 3-Phospho-D-glyceroyl phosphate. D-Glyceraldehyde 3-phosphate + Orthophosphate + NAD+ <=> 3-Phospho-D-glyceroyl phosphate + NADH + H+ (R01061, EC 1.2.1.12). Catalysed by glyceraldehyde 3-phosphate dehydrogenase (phosphorylating): gapA (ENKNEFLB_02507).
  D-Glyceraldehyde 3-phosphate + D-Fructose 6-phosphate <=> D-Erythrose 4-phosphate + D-Xylulose 5-phosphate. D-Fructose 6-phosphate + D-Glyceraldehyde 3-phosphate <=> D-Erythrose 4-phosphate + D-Xylulose 5-phosphate (R01067, EC 2.2.1.1). Catalysed by transketolase: tkt (ENKNEFLB_02499).
  D-Glyceraldehyde 3-phosphate + Sedoheptulose 7-phosphate <=> D-Xylulose 5-phosphate + D-Ribose 5-phosphate. Sedoheptulose 7-phosphate + D-Glyceraldehyde 3-phosphate <=> D-Ribose 5-phosphate + D-Xylulose 5-phosphate (R01641, EC 2.2.1.1). Catalysed by transketolase: tkt.
  D-Ribose 5-phosphate <=> 5-Phospho-alpha-D-ribose 1-diphosphate. ATP + D-Ribose 5-phosphate <=> AMP + 5-Phospho-alpha-D-ribose 1-diphosphate (R01049, EC 2.7.6.1). Catalysed by ribose-phosphate pyrophosphokinase: prs (ENKNEFLB_03800).
  D-Ribose 5-phosphate <=> D-Ribulose 5-phosphate (R01056, EC 5.3.1.6). Catalysed by ribose 5-phosphate isomerase B: rpiB (ENKNEFLB_03386).
  D-Glyceraldehyde 3-phosphate + Sedoheptulose 7-phosphate <=> D-Erythrose 4-phosphate + D-Fructose 6-phosphate. Sedoheptulose 7-phosphate + D-Glyceraldehyde 3-phosphate <=> D-Erythrose 4-phosphate + D-Fructose 6-phosphate (R08575, EC 2.2.1.2). Catalysed by transaldolase: tal (ENKNEFLB_02500).
  D-Fructose 6-phosphate <=> D-Fructose 1,6-bisphosphate. D-Fructose 1,6-bisphosphate + H2O <=> D-Fructose 6-phosphate + Orthophosphate (R00762, EC 3.1.3.11). Catalysed by fructose-1,6-bisphosphatase II: glpX (ENKNEFLB_03713).
  D-Fructose 6-phosphate <=> D-Fructose 1,6-bisphosphate. Diphosphate + D-Fructose 6-phosphate <=> Orthophosphate + D-Fructose 1,6-bisphosphate (R00764, EC 2.7.1.90). Catalysed by ATP-dependent phosphofructokinase / diphosphate-dependent phosphofructokinase: pfp.
  2-Oxoadipate <=> Glutaryl-CoA. 2-Oxoadipate + CoA + NAD+ <=> Glutaryl-CoA + CO2 + NADH + H+ (R01933, EC 1.2.1.-). Catalysed by dihydrolipoyl dehydrogenase: lpdC, pdhD.
  Glutaryl-CoA <=> Crotonoyl-CoA. Glutaryl-CoA + Electron-transferring flavoprotein <=> Crotonoyl-CoA + Reduced electron-transferring flavoprotein + CO2 (R02488, EC 1.3.8.6). Catalysed by glutaryl-CoA dehydrogenase: mmgC_2 (ENKNEFLB_03512).
  Cephalosporin C <=> (7R)-7-(5-Carboxy-5-oxopentanoyl)aminocephalosporinate. Cephalosporin C + H2O + Oxygen <=> (7R)-7-(5-Carboxy-5-oxopentanoyl)aminocephalosporinate + Ammonia + Hydrogen peroxide (R07400, EC 1.4.3.3). Catalysed by D-amino-acid oxidase: aao (ENKNEFLB_01867).
  Indole <=> L-Tryptophan. L-Serine + Indole <=> L-Tryptophan + H2O (R00674, EC 4.2.1.20). Catalysed by tryptophan synthase alpha chain: trpA; tryptophan synthase beta chain: trpB.
  L-Arginine <=> L-Citrulline. L-Arginine + H2O <=> L-Citrulline + Ammonia (R00552, EC 3.5.3.6). Catalysed by arginine deiminase: arcA_1 (ENKNEFLB_00122), arcA_4 (ENKNEFLB_02211).
  L-Arginine <=> Agmatine. L-Arginine <=> Agmatine + CO2 (R00566, EC 4.1.1.19). Catalysed by arginine decarboxylase: pdaD (ENKNEFLB_03993).
  Propanoyl-CoA <=> (S)-Methylmalonyl-CoA. ATP + Propanoyl-CoA + HCO3- <=> ADP + Orthophosphate + (S)-Methylmalonyl-CoA (R01859, EC 6.4.1.3). Catalysed by acetyl-CoA/propionyl-CoA/long-chain acyl-CoA carboxylase, biotin carboxylase, biotin carboxyl carrier protein: accA1_1, accC, cfiB_2; acetyl-CoA/propionyl-CoA carboxylase carboxyl transferase subunit: accD6; propionyl-CoA/long-chain acyl-CoA carboxylase carboxyl transferase subunit: accD5_1 (ENKNEFLB_01241); acyl-CoA carboxylase epsilon subunit: ENKNEFLB_01240.
  Prephenate <=> 3-(4-Hydroxyphenyl)pyruvate. Prephenate + NAD+ <=> 3-(4-Hydroxyphenyl)pyruvate + CO2 + NADH + H+ (R01728, EC 1.3.1.12). Catalysed by prephenate dehydrogenase: tyrA (ENKNEFLB_02071).
  Isocitrate <=> Oxalosuccinate. Isocitrate + NADP+ <=> Oxalosuccinate + NADPH + H+ (R01899, EC 1.1.1.42). Catalysed by isocitrate dehydrogenase: icd (ENKNEFLB_01184).
  Oxalosuccinate <=> 2-Oxoglutarate. Oxalosuccinate <=> 2-Oxoglutarate + CO2 (R00268, EC 1.1.1.42). Catalysed by isocitrate dehydrogenase: icd.
  (S)-Malate <=> Fumarate. (S)-Malate <=> Fumarate + H2O (R01082, EC 4.2.1.2). Catalysed by fumarate hydratase, class II: fumC (ENKNEFLB_03730).
  D-Glucose 1-phosphate <=> alpha-D-Glucose 6-phosphate (R00959, EC 5.4.2.2). Catalysed by phosphoglucomutase: pgm (ENKNEFLB_02906).
  alpha-D-Glucose 6-phosphate <=> beta-D-Glucose 6-phosphate (R02739, EC 5.3.1.9). Catalysed by glucose-6-phosphate isomerase: pgi (ENKNEFLB_02501).
  beta-D-Glucose 6-phosphate <=> D-Glucono-1,5-lactone 6-phosphate. beta-D-Glucose 6-phosphate + NADP+ <=> D-Glucono-1,5-lactone 6-phosphate + NADPH + H+ (R02736, EC 1.1.1.363, 1.1.1.49). Catalysed by glucose-6-phosphate 1-dehydrogenase: zwf_1 (ENKNEFLB_00548), zwf_2 (ENKNEFLB_00898), zwf2 (ENKNEFLB_01175).
  D-Glucono-1,5-lactone 6-phosphate <=> 6-Phospho-D-gluconate. D-Glucono-1,5-lactone 6-phosphate + H2O <=> 6-Phospho-D-gluconate (R02035, EC 3.1.1.31). Catalysed by 6-phosphogluconolactonase: pgl (ENKNEFLB_02502).
  6-Phospho-D-gluconate <=> D-Ribulose 5-phosphate. 6-Phospho-D-gluconate + NADP+ <=> D-Ribulose 5-phosphate + CO2 + NADPH + H+ (R01528, EC 1.1.1.44). Catalysed by 6-phosphogluconate dehydrogenase: ENKNEFLB_00003, gndA (ENKNEFLB_00981).
  6-Phospho-D-gluconate <=> D-Ribulose 5-phosphate. 6-Phospho-D-gluconate + NAD+ <=> D-Ribulose 5-phosphate + CO2 + NADH + H+ (R10221, EC 1.1.1.343). Catalysed by 6-phosphogluconate dehydrogenase: ENKNEFLB_00003, gndA.
  beta-D-Glucose 6-phosphate <=> D-Glucono-1,5-lactone 6-phosphate. beta-D-Glucose 6-phosphate + NAD+ <=> D-Glucono-1,5-lactone 6-phosphate + NADH + H+ (R10907, EC 1.1.1.363). Catalysed by glucose-6-phosphate 1-dehydrogenase: zwf_1, zwf_2, zwf2.
  alpha-D-Glucose 6-phosphate <=> beta-D-Fructose 6-phosphate (R02740, EC 5.3.1.9). Catalysed by glucose-6-phosphate isomerase: pgi.
  alpha-D-Glucose 6-phosphate <=> D-Fructose 6-phosphate (R13199, EC 5.3.1.9). Catalysed by glucose-6-phosphate isomerase: pgi.
  D-Glucose 1-phosphate <=> D-Glucose 6-phosphate (R08639, EC 5.4.2.2). Catalysed by phosphoglucomutase: pgm.
  D-Glucose 6-phosphate <=> D-Glucose. ATP + D-Glucose <=> ADP + D-Glucose 6-phosphate (R00299, EC 2.7.1.2). Catalysed by glucokinase: glkA_1 (ENKNEFLB_01527), glkA_2 (ENKNEFLB_01528).
  D-Gluconic acid <=> 6-Phospho-D-gluconate. ATP + D-Gluconic acid <=> ADP + 6-Phospho-D-gluconate (R01737, EC 2.7.1.12). Catalysed by gluconokinase: ENKNEFLB_02011.
  D-Glucose 6-phosphate <=> D-Fructose 6-phosphate (R00771, EC 5.3.1.9). Catalysed by glucose-6-phosphate isomerase: pgi.
  D-Glucose 6-phosphate <=> 1D-myo-Inositol 3-phosphate (R07324, EC 5.5.1.4). Catalysed by myo-inositol-1-phosphate synthase: ino1 (ENKNEFLB_04467).
  1D-myo-Inositol 3-phosphate <=> myo-Inositol. 1D-myo-Inositol 3-phosphate + H2O <=> myo-Inositol + Orthophosphate (R01187, EC 3.1.3.25). Catalysed by myo-inositol-1(or 4)-monophosphatase: suhB_1 (ENKNEFLB_02596).
  Starch <=> D-Glucose 1-phosphate. Starch + Orthophosphate <=> Amylose + D-Glucose 1-phosphate (R02111, EC 2.4.1.1). Catalysed by glycogen phosphorylase: glgP (ENKNEFLB_01908); 4-alpha-glucanotransferase: malQ (ENKNEFLB_04307).
  Starch <=> Maltose + Dextrin. Starch <=> Dextrin + Maltose (R02112, EC 3.2.1.1). Catalysed by maltose alpha-D-glucosyltransferase / alpha-amylase: treS (ENKNEFLB_01905).
  Maltodextrin <=> Maltose. Maltodextrin + H2O <=> Maltose (R11262, EC 3.2.1.1). Catalysed by maltose alpha-D-glucosyltransferase / alpha-amylase: treS.
  alpha,alpha-Trehalose <=> D-Glucose. alpha,alpha-Trehalose + Orthophosphate <=> D-Glucose + beta-D-Glucose 1-phosphate (R02727, EC 2.4.1.64). Catalysed by alpha,alpha-trehalose phosphorylase: treP (ENKNEFLB_01277).
  L-Homoserine <=> O-Succinyl-L-homoserine. Succinyl-CoA + L-Homoserine <=> CoA + O-Succinyl-L-homoserine (R01777, EC 2.3.1.46). Catalysed by homoserine O-acetyltransferase/O-succinyltransferase: metXS (ENKNEFLB_03692).
  O-Succinyl-L-homoserine <=> Succinate + L-Cystathionine. O-Succinyl-L-homoserine + L-Cysteine <=> L-Cystathionine + Succinate (R03260, EC 2.5.1.48). Catalysed by cystathionine gamma-synthase: metB_1 (ENKNEFLB_01350), metB_2 (ENKNEFLB_03763).
  Succinate <=> Succinyl-CoA. ATP + Succinate + CoA <=> ADP + Orthophosphate + Succinyl-CoA (R00405, EC 6.2.1.5). Catalysed by succinyl-CoA synthetase alpha subunit: sucD (ENKNEFLB_01174); succinyl-CoA synthetase beta subunit: sucC (ENKNEFLB_01173).
  Succinate <=> Fumarate. Quinone + Succinate <=> Hydroquinone + Fumarate (R02164, EC 1.3.5.1). Catalysed by succinate dehydrogenase flavoprotein subunit: frdA (ENKNEFLB_01194); succinate dehydrogenase iron-sulfur subunit: frdB (ENKNEFLB_01193); succinate dehydrogenase cytochrome b subunit: ENKNEFLB_01195.
  L-Threonine <=> Glycine. L-Threonine <=> Glycine + Acetaldehyde (R00751, EC 4.1.2.48). Catalysed by threonine aldolase: ltaA (ENKNEFLB_01546).
  L-Threonine <=> 2-Oxobutanoate. L-Threonine <=> 2-Oxobutanoate + Ammonia (R00996, EC 4.3.1.19). Catalysed by threonine dehydratase: tdcB.
  beta-Citronellol <=> (R)-(+)-Citronellal. beta-Citronellol + NAD+ <=> (R)-(+)-Citronellal + NADH + H+ (R10125, EC 1.1.1.-). Catalysed by citronellol/citronellal dehydrogenase: gdhIV (ENKNEFLB_00502).
  Penicillin <=> 6-Aminopenicillanate. Penicillin + H2O <=> Carboxylate + 6-Aminopenicillanate (R02170, EC 3.5.1.11). Catalysed by penicillin G amidase: acyII_1 (ENKNEFLB_03448), acyII_2 (ENKNEFLB_04013).
  Penicillin <=> Penicilloic acid. Penicillin + H2O <=> Penicilloic acid (R06363, EC 3.5.2.6). Catalysed by beta-lactamase class A: per1 (ENKNEFLB_01135).
  Fe-coproporphyrin III <=> Coproporphyrin III. Fe-coproporphyrin III + 2 H+ <=> Coproporphyrin III + Fe2+ (R11329, EC 4.99.1.9). Catalysed by protoporphyrin/coproporphyrin ferrochelatase: hemH.
  Aminofructose 6-phosphate <=> Iminoerythrose 4-phosphate. Aminofructose 6-phosphate + D-Ribose 5-phosphate <=> Iminoerythrose 4-phosphate + Sedoheptulose 7-phosphate (R06590, EC 2.2.1.1). Catalysed by transketolase: tkt.
  AMP <=> ADP. ATP + AMP <=> 2 ADP (R00127, EC 2.7.4.3). Catalysed by adenylate kinase: adk (ENKNEFLB_01055).
  IMP <=> 1-(5'-Phosphoribosyl)-5-formamido-4-imidazolecarboxamide. IMP + H2O <=> 1-(5'-Phosphoribosyl)-5-formamido-4-imidazolecarboxamide (R01127, EC 3.5.4.10). Catalysed by phosphoribosylaminoimidazolecarboxamide formyltransferase / IMP cyclohydrolase: purH (ENKNEFLB_01179).
  IMP <=> Xanthosine 5'-phosphate. IMP + NAD+ + H2O <=> Xanthosine 5'-phosphate + NADH + H+ (R01130, EC 1.1.1.205). Catalysed by IMP dehydrogenase: guaB (ENKNEFLB_01132), ENKNEFLB_01133.
  Xanthosine 5'-phosphate <=> Xanthine. Xanthosine 5'-phosphate + Diphosphate <=> Xanthine + 5-Phospho-alpha-D-ribose 1-diphosphate (R02142, EC 2.4.2.8). Catalysed by hypoxanthine phosphoribosyltransferase: hpt (ENKNEFLB_00572).
  Xanthosine 5'-phosphate <=> Xanthosine. Xanthosine 5'-phosphate + H2O <=> Xanthosine + Orthophosphate (R02719, EC 3.1.3.5). Catalysed by 5'-nucleotidase: hdpA (ENKNEFLB_01787).
  Xanthosine <=> Xanthine. Xanthosine + Orthophosphate <=> Xanthine + alpha-D-Ribose 1-phosphate (R02297, EC 2.4.2.1). Catalysed by purine-nucleoside phosphorylase: punA (ENKNEFLB_01223).
  Sulfate <=> Adenylyl sulfate. ATP + Sulfate <=> Diphosphate + Adenylyl sulfate (R00529, EC 2.7.7.4). Catalysed by sulfate adenylyltransferase subunit 1: cysNC (ENKNEFLB_00799); sulfate adenylyltransferase subunit 2: cysD (ENKNEFLB_00800); sulfate adenylyltransferase: sat_cysC (ENKNEFLB_00807).
  L-Asparagine <=> L-Aspartate. ATP + L-Aspartate + L-Glutamine + H2O <=> AMP + Diphosphate + L-Asparagine + L-Glutamate (R00578, EC 6.3.5.4). Catalysed by asparagine synthase (glutamine-hydrolysing): asnB (ENKNEFLB_01966).
  Ethanol <=> Acetaldehyde. Ethanol + NADP+ <=> Acetaldehyde + NADPH + H+ (R00746, EC 1.1.1.2). Catalysed by alcohol dehydrogenase (NADP+): adhc1 (ENKNEFLB_00242).
  Ethanol <=> Acetaldehyde. Ethanol + NAD+ <=> Acetaldehyde + NADH + H+ (R00754, EC 1.1.1.1). Catalysed by alcohol dehydrogenase: ENKNEFLB_00287; alcohol dehydrogenase, propanol-preferring: ENKNEFLB_02205.
  5-Phosphoribosylamine <=> 5-Phospho-alpha-D-ribose 1-diphosphate. 5-Phosphoribosylamine + Diphosphate + L-Glutamate <=> L-Glutamine + 5-Phospho-alpha-D-ribose 1-diphosphate + H2O (R01072, EC 2.4.2.14). Catalysed by amidophosphoribosyltransferase: purF (ENKNEFLB_00646).
  L-Leucine <=> 4-Methyl-2-oxopentanoate. L-Leucine + 2-Oxoglutarate <=> 4-Methyl-2-oxopentanoate + L-Glutamate (R01090, EC 2.6.1.42). Catalysed by branched-chain amino acid aminotransferase: ilvE_1, ilvE_2, dat.
  Butanoyl-CoA <=> Crotonoyl-CoA. Butanoyl-CoA + FAD <=> FADH2 + Crotonoyl-CoA (R01175, EC 1.3.3.6, 1.3.8.7). Catalysed by acyl-CoA oxidase: carC_1; acyl-CoA dehydrogenase: bbsG_1 (ENKNEFLB_00503), bbsG_2 (ENKNEFLB_01084), bcd_3 (ENKNEFLB_02181), acrC (ENKNEFLB_02440).
  alpha-D-Glucose <=> beta-D-Glucose (R01602, EC 5.1.3.3). Catalysed by aldose 1-epimerase: mro (ENKNEFLB_00351).
  beta-D-Glucose <=> beta-D-Glucose 6-phosphate. ATP + beta-D-Glucose <=> ADP + beta-D-Glucose 6-phosphate (R01600, EC 2.7.1.2). Catalysed by glucokinase: glkA_1, glkA_2.
  beta-D-Glucose <=> beta-D-Glucose 6-phosphate. Polyphosphate + beta-D-Glucose <=> Polyphosphate + beta-D-Glucose 6-phosphate (R02187, EC 2.7.1.63). Catalysed by polyphosphate glucokinase: ppgK (ENKNEFLB_01970).
  Apo-[acyl-carrier protein] <=> Acyl-carrier protein. CoA + Apo-[acyl-carrier protein] <=> Adenosine 3',5'-bisphosphate + Acyl-carrier protein (R01625, EC 2.7.8.7). Catalysed by holo-[acyl-carrier protein] synthase: acpS (ENKNEFLB_01112).
  alpha-D-Glucose <=> alpha-D-Glucose 6-phosphate. ATP + alpha-D-Glucose <=> ADP + alpha-D-Glucose 6-phosphate (R01786, EC 2.7.1.2). Catalysed by glucokinase: glkA_1, glkA_2.
  (S)-3-Hydroxybutanoyl-CoA <=> Acetoacetyl-CoA. (S)-3-Hydroxybutanoyl-CoA + NAD+ <=> Acetoacetyl-CoA + NADH + H+ (R01975, EC 1.1.1.35). Catalysed by 3-hydroxyacyl-CoA dehydrogenase / enoyl-CoA hydratase / 3-hydroxybutyryl-CoA epimerase: fadJ (ENKNEFLB_04356).
  alpha-D-Glucose <=> alpha-D-Glucose 6-phosphate. Polyphosphate + alpha-D-Glucose <=> Polyphosphate + alpha-D-Glucose 6-phosphate (R02189, EC 2.7.1.63). Catalysed by polyphosphate glucokinase: ppgK.
  N-Acetylornithine <=> N-Acetyl-L-glutamate 5-semialdehyde. N-Acetylornithine + 2-Oxoglutarate <=> N-Acetyl-L-glutamate 5-semialdehyde + L-Glutamate (R02283, EC 2.6.1.11). Catalysed by acetylornithine/N-succinyldiaminopimelate aminotransferase: argD (ENKNEFLB_02700).
  Prunasin <=> Mandelonitrile. Prunasin + H2O <=> Mandelonitrile + D-Glucose (R02558, EC 3.2.1.21). Catalysed by beta-glucosidase: bglB.
  Long-chain acyl-CoA <=> Long-chain alcohol. Long-chain acyl-CoA + 2 NADPH + 2 H+ <=> Long-chain alcohol + 2 NADP+ + CoA (R10104, EC 1.2.1.84). Catalysed by alcohol-forming fatty acyl-CoA reductase: acr1_2 (ENKNEFLB_02599).
  Long-chain alcohol <=> Wax ester. Long-chain acyl-CoA + Long-chain alcohol <=> CoA + Wax ester (R13459, EC 2.3.1.75). Catalysed by wax synthase / diacylglycerol O-acyltransferase: ENKNEFLB_01089, ENKNEFLB_03638, wax-dgaT, tgs2.
  (R,R)-Butane-2,3-diol <=> (R)-Acetoin. (R,R)-Butane-2,3-diol + NAD+ <=> (R)-Acetoin + NADH + H+ (R02946, EC 1.1.1.4). Catalysed by (R,R)-butanediol dehydrogenase / meso-butanediol dehydrogenase / diacetyl reductase: gutB_1 (ENKNEFLB_00173), gutB_2 (ENKNEFLB_02878); meso-butanediol dehydrogenase / (S,S)-butanediol dehydrogenase / diacetyl reductase: budC.
  Prunasin <=> Amygdalin. Prunasin + D-Glucose <=> Amygdalin + H2O (R02985, EC 3.2.1.21). Catalysed by beta-glucosidase: bglB.
  (S)-3-Hydroxybutanoyl-CoA <=> Crotonoyl-CoA. (S)-3-Hydroxybutanoyl-CoA <=> Crotonoyl-CoA + H2O (R03026, EC 4.2.1.17). Catalysed by enoyl-CoA hydratase: echA8_2 (ENKNEFLB_01912); 3-hydroxyacyl-CoA dehydrogenase / enoyl-CoA hydratase / 3-hydroxybutyryl-CoA epimerase: fadJ.
  (S)-2-Methylbutanoyl-CoA <=> 2-Methylbut-2-enoyl-CoA. (S)-2-Methylbutanoyl-CoA + Acceptor <=> 2-Methylbut-2-enoyl-CoA + Reduced acceptor (R03172, EC 1.3.8.5, 1.3.8.7). Catalysed by acyl-CoA dehydrogenase: bbsG_1, bbsG_2, bcd_3, acrC; short-chain 2-methylacyl-CoA dehydrogenase: acdA_3 (ENKNEFLB_01235).
  Links (S)-2-Methylbutanoyl-CoA and CoA. (S)-2-Methylbutanoyl-CoA + Enzyme N6-(dihydrolipoyl)lysine <=> CoA + [Dihydrolipoyllysine-residue (2-methylpropanoyl)transferase] S-(2-methylbutanoyl)dihydrolipoyllysine (R03174, EC 2.3.1.168). Catalysed by 2-oxoisovalerate dehydrogenase E2 component (dihydrolipoyl transacylase): pdhC (ENKNEFLB_04302).
  (S,S)-Butane-2,3-diol <=> (S)-Acetoin. (S,S)-Butane-2,3-diol + NAD+ <=> (S)-Acetoin + NADH + H+ (R03707, EC 1.1.1.76). Catalysed by meso-butanediol dehydrogenase / (S,S)-butanediol dehydrogenase / diacetyl reductase: budC; meso-butanediol dehydrogenase / (S,S)-butanediol dehydrogenase / diacetyl reductase: bacC_3.
  5-Phosphoribosylamine <=> 5'-Phosphoribosylglycinamide. ATP + 5-Phosphoribosylamine + Glycine <=> ADP + Orthophosphate + 5'-Phosphoribosylglycinamide (R04144, EC 6.3.4.13). Catalysed by phosphoribosylamine---glycine ligase: purD (ENKNEFLB_00617).
  5'-Phosphoribosylglycinamide <=> 5'-Phosphoribosyl-N-formylglycinamide. 10-Formyltetrahydrofolate + 5'-Phosphoribosylglycinamide <=> Tetrahydrofolate + 5'-Phosphoribosyl-N-formylglycinamide (R04325, EC 2.1.2.2). Catalysed by phosphoribosylglycinamide formyltransferase 1: purN (ENKNEFLB_01178).
  5'-Phosphoribosyl-N-formylglycinamide <=> 2-(Formamido)-N1-(5'-phosphoribosyl)acetamidine. ATP + 5'-Phosphoribosyl-N-formylglycinamide + L-Glutamine + H2O <=> ADP + Orthophosphate + 2-(Formamido)-N1-(5'-phosphoribosyl)acetamidine + L-Glutamate (R04463, EC 6.3.5.3). Catalysed by phosphoribosylformylglycinamidine synthase subunit PurS: purS (ENKNEFLB_00630); phosphoribosylformylglycinamidine synthase subunit PurQ / glutaminase: purQ; phosphoribosylformylglycinamidine synthase subunit PurL: purL (ENKNEFLB_00633).
  2-(Formamido)-N1-(5'-phosphoribosyl)acetamidine <=> Aminoimidazole ribotide. ATP + 2-(Formamido)-N1-(5'-phosphoribosyl)acetamidine <=> ADP + Orthophosphate + Aminoimidazole ribotide (R04208, EC 6.3.3.1). Catalysed by phosphoribosylformylglycinamidine cyclo-ligase: purM (ENKNEFLB_00647).
  Aminoimidazole ribotide <=> 5-Carboxyamino-1-(5-phospho-D-ribosyl)imidazole. ATP + Aminoimidazole ribotide + HCO3- <=> ADP + Orthophosphate + 5-Carboxyamino-1-(5-phospho-D-ribosyl)imidazole (R07404, EC 6.3.4.18). Catalysed by 5-(carboxyamino)imidazole ribonucleotide synthase: purK (ENKNEFLB_01244).
  5-Carboxyamino-1-(5-phospho-D-ribosyl)imidazole <=> 1-(5-Phospho-D-ribosyl)-5-amino-4-imidazolecarboxylate (R07405, EC 5.4.99.18). Catalysed by 5-(carboxyamino)imidazole ribonucleotide mutase: purE (ENKNEFLB_01245).
  1-(5-Phospho-D-ribosyl)-5-amino-4-imidazolecarboxylate <=> 1-(5'-Phosphoribosyl)-5-amino-4-(N-succinocarboxamide)-imidazole. ATP + 1-(5-Phospho-D-ribosyl)-5-amino-4-imidazolecarboxylate + L-Aspartate <=> ADP + Orthophosphate + 1-(5'-Phosphoribosyl)-5-amino-4-(N-succinocarboxamide)-imidazole (R04591, EC 6.3.2.6). Catalysed by phosphoribosylaminoimidazole-succinocarboxamide synthase: purC (ENKNEFLB_00627).
  1-(5'-Phosphoribosyl)-5-amino-4-(N-succinocarboxamide)-imidazole <=> 1-(5'-Phosphoribosyl)-5-amino-4-imidazolecarboxamide. 1-(5'-Phosphoribosyl)-5-amino-4-(N-succinocarboxamide)-imidazole <=> Fumarate + 1-(5'-Phosphoribosyl)-5-amino-4-imidazolecarboxamide (R04559, EC 4.3.2.2). Catalysed by adenylosuccinate lyase: purB (ENKNEFLB_00618).
  1-(5'-Phosphoribosyl)-5-amino-4-imidazolecarboxamide <=> 1-(5'-Phosphoribosyl)-5-formamido-4-imidazolecarboxamide. 10-Formyltetrahydrofolate + 1-(5'-Phosphoribosyl)-5-amino-4-imidazolecarboxamide <=> Tetrahydrofolate + 1-(5'-Phosphoribosyl)-5-formamido-4-imidazolecarboxamide (R04560, EC 2.1.2.3). Catalysed by phosphoribosylaminoimidazolecarboxamide formyltransferase / IMP cyclohydrolase: purH.
  (2S,3S)-3-Hydroxy-2-methylbutanoyl-CoA <=> 2-Methylacetoacetyl-CoA. (2S,3S)-3-Hydroxy-2-methylbutanoyl-CoA + NAD+ <=> 2-Methylacetoacetyl-CoA + NADH + H+ (R04203, EC 1.1.1.35). Catalysed by 3-hydroxyacyl-CoA dehydrogenase / enoyl-CoA hydratase / 3-hydroxybutyryl-CoA epimerase: fadJ.
  (2S,3S)-3-Hydroxy-2-methylbutanoyl-CoA <=> 2-Methylbut-2-enoyl-CoA. (2S,3S)-3-Hydroxy-2-methylbutanoyl-CoA <=> 2-Methylbut-2-enoyl-CoA + H2O (R04204, EC 4.2.1.17). Catalysed by enoyl-CoA hydratase: echA8_2; 3-hydroxyacyl-CoA dehydrogenase / enoyl-CoA hydratase / 3-hydroxybutyryl-CoA epimerase: fadJ.
  2-Octaprenyl-6-methoxy-1,4-benzoquinone <=> 2-Octaprenyl-3-methyl-6-methoxy-1,4-benzoquinone. 2-Octaprenyl-6-methoxy-1,4-benzoquinone + S-Adenosyl-L-methionine <=> 2-Octaprenyl-3-methyl-6-methoxy-1,4-benzoquinone + S-Adenosyl-L-homocysteine (R04990). Catalysed by demethylmenaquinone methyltransferase / 2-methoxy-6-polyprenyl-1,4-benzoquinol methylase: menG_3.
  Butanoyl-CoA <=> Crotonoyl-CoA. Butanoyl-CoA + NADP+ <=> Crotonoyl-CoA + NADPH + H+ (R09738, EC 1.3.1.86). Catalysed by crotonyl-CoA reductase: ccr_1 (ENKNEFLB_01882).
  dTDP-6-deoxy-beta-L-talose <=> dTDP-L-rhamnose (R10279, EC 5.1.3.25). Catalysed by dTDP-L-rhamnose 4-epimerase: wbiB (ENKNEFLB_02927).
  meso-2,3-Butanediol <=> (S)-Acetoin. meso-2,3-Butanediol + NAD+ <=> (S)-Acetoin + NADH + H+ (R10504, EC 1.1.1.-). Catalysed by (R,R)-butanediol dehydrogenase / meso-butanediol dehydrogenase / diacetyl reductase: gutB_1, gutB_2.
  meso-2,3-Butanediol <=> (R)-Acetoin. meso-2,3-Butanediol + NAD+ <=> (R)-Acetoin + NADH + H+ (R10505, EC 1.1.1.-). Catalysed by meso-butanediol dehydrogenase / (S,S)-butanediol dehydrogenase / diacetyl reductase: budC; meso-butanediol dehydrogenase / (S,S)-butanediol dehydrogenase / diacetyl reductase: bacC_3.
  Very-long-chain acyl-CoA <=> Very-long-chain alpha-carboxyacyl-CoA. ATP + Very-long-chain acyl-CoA + HCO3- <=> ADP + Orthophosphate + Very-long-chain alpha-carboxyacyl-CoA (R13256, EC 6.4.1.-). Catalysed by acetyl-CoA/propionyl-CoA/long-chain acyl-CoA carboxylase, biotin carboxylase, biotin carboxyl carrier protein: accA1_1, accC, cfiB_2; propionyl-CoA/long-chain acyl-CoA carboxylase carboxyl transferase subunit: accD5_1; acyl-CoA carboxylase epsilon subunit: ENKNEFLB_01240.
  Links Very-long-chain acyl-[acyl-carrier protein] and Very-long-chain trans-2-enoyl-[acyl-carrier protein]. Very-long-chain acyl-[acyl-carrier protein] + NAD+ <=> Very-long-chain trans-2-enoyl-[acyl-carrier protein] + NADH + H+ (R13265, EC 1.3.1.118). Catalysed by meromycolic acid enoyl-[acyl-carrier protein] reductase: inhA.
  UDP-glucose <=> D-Glucose 1-phosphate. UTP + D-Glucose 1-phosphate <=> Diphosphate + UDP-glucose (R00289, EC 2.7.7.9). Catalysed by UTP--glucose-1-phosphate uridylyltransferase: ENKNEFLB_04011.
  D-Fructose <=> D-Fructose 6-phosphate. ATP + D-Fructose <=> ADP + D-Fructose 6-phosphate (R00760, EC 2.7.1.4). Catalysed by fructokinase: scrK (ENKNEFLB_01069).
  Sucrose <=> D-Fructose. Sucrose + H2O <=> D-Fructose + D-Glucose (R00801, EC 3.2.1.20). Catalysed by alpha-glucosidase: malL (ENKNEFLB_04034).
  UDP-glucose <=> alpha,alpha'-Trehalose 6-phosphate. UDP-glucose + alpha-D-Glucose 6-phosphate <=> UDP + alpha,alpha'-Trehalose 6-phosphate (R02737, EC 2.4.1.15). Catalysed by trehalose 6-phosphate synthase: otsA (ENKNEFLB_00938).
  alpha,alpha'-Trehalose 6-phosphate <=> alpha,alpha-Trehalose. alpha,alpha'-Trehalose 6-phosphate + H2O <=> alpha,alpha-Trehalose + Orthophosphate (R02778, EC 3.1.3.12). Catalysed by trehalose 6-phosphate phosphatase: ENKNEFLB_00942.
  (S)-3-Methyl-2-oxopentanoic acid + Enzyme N6-(lipoyl)lysine <=> [Dihydrolipoyllysine-residue (2-methylpropanoyl)transferase] S-(2-methylbutanoyl)dihydrolipoyllysine + CO2 (R04225, EC 1.2.4.4). Catalysed by 2-oxoisovalerate dehydrogenase E1 component subunit alpha: bkdA (ENKNEFLB_04304); 2-oxoisovalerate dehydrogenase E1 component subunit beta: bkdB (ENKNEFLB_04303).
  Enzyme N6-(dihydrolipoyl)lysine + NAD+ <=> Enzyme N6-(lipoyl)lysine + NADH + H+ (R07618, EC 1.8.1.4). Catalysed by dihydrolipoyl dehydrogenase: lpdC, pdhD.
  Long-chain acyl-[acyl-carrier protein] + NAD+ <=> Long-chain trans-2-enoyl-[acyl-carrier protein] + NADH + H+ (R13261, EC 1.3.1.118). Catalysed by meromycolic acid enoyl-[acyl-carrier protein] reductase: inhA.

The pathway described above: Biosynthesis of secondary metabolites - Nocardioides aquaticus
KEGG pathway naqu01110

Modules complete in this genome
  Valine/isoleucine biosynthesis, pyruvate => valine / 2-oxobutanoate => isoleucine (M00019)
  C10-C20 isoprenoid biosynthesis, bacteria (M00364)
  C10-C20 isoprenoid biosynthesis, archaea (M00365)
  Histidine biosynthesis, PRPP => histidine (M00026)
  Pantothenate biosynthesis, valine/L-aspartate => pantothenate (M00119)
  C5 isoprenoid biosynthesis, non-mevalonate pathway (M00096)
  Leucine biosynthesis, 2-oxoisovalerate => 2-oxoisocaproate (M00432)
  Siroheme biosynthesis, glutamyl-tRNA => siroheme (M00846)
  Ornithine-ammonia cycle (M00978)
